One subsystem of PKT (anicetdji/metabolic-modelling), a genome-scale metabolic model of Escherichia coli str. K-12 substr. MG1655: 24 reactions and 24 genes.
The model file names no subsystems; reactions are grouped by the subsystem or pathway that their identifiers have in BiGG, VMH, KEGG or MetaCyc, so a group may be only a fragment of its pathway.

- D-Erythrose 4-phosphate + H2O + Phosphoenolpyruvate -> 2-Dehydro-3-deoxy-D-arabino-heptonate 7-phosphate + Phosphate in the cytosol. 3-deoxy-D-arabino-heptulosonate 7-phosphate synthetase (EC 2.5.1.54), encoded by aroF [b2601] or aroG [b0754] or aroH [b1704].
- 2-Dehydro-3-deoxy-D-arabino-heptonate 7-phosphate -> 3-Dehydroquinate + Phosphate in the cytosol. 3-dehydroquinate synthase (EC 4.2.3.4), encoded by aroB [b3389].
- 3-Dehydroquinate -> 3-Dehydroshikimate + H2O in the cytosol. 3-dehydroquinate dehydratase, irreversible (EC 4.2.1.10), encoded by aroD [b1693].
- 3-Dehydroshikimate + H+ + NADPH <-> NADP+ + Shikimate in the cytosol. Shikimate dehydrogenase (EC 1.1.1.25, 1.1.1.282), encoded by aroE [b3281] or ydiB [b1692].
- ATP + Shikimate -> ADP + H+ + Shikimate 5-phosphate in the cytosol. Shikimate kinase (EC 2.7.1.71), encoded by aroK [b3390] or aroL [b0388].
- Phosphoenolpyruvate + Shikimate 5-phosphate <-> 5-O-(1-Carboxyvinyl)-3-phosphoshikimate + Phosphate in the cytosol. 3-phosphoshikimate 1-carboxyvinyltransferase (EC 2.5.1.19), encoded by aroA [b0908].
- 5-O-(1-Carboxyvinyl)-3-phosphoshikimate -> Chorismate + Phosphate in the cytosol. Chorismate synthase (EC 4.2.3.5), encoded by aroC [b2329].
- Chorismate + L-Glutamine -> Anthranilate + L-Glutamate + H+ + Pyruvate in the cytosol. Anthranilate synthase (EC 4.1.3.27), encoded by trpD [b1263] and trpE [b1264].
- Acetyl-CoA + Anthranilate -> N-Acetylanthranilate + CoA in the cytosol. Acetyl-CoA:anthranilate acetyltransferase, encoded by nhoA [b1463].
- Anthranilate + 5-Phospho-alpha-D-ribose 1-diphosphate -> Diphosphate + N-(5-Phospho-D-ribosyl)anthranilate in the cytosol. Anthranilate phosphoribosyltransferase (EC 2.4.2.18), encoded by trpD [b1263].
- N-(5-Phospho-D-ribosyl)anthranilate -> 1-(2-Carboxyphenylamino)-1-deoxy-D-ribulose 5-phosphate in the cytosol. Phosphoribosylanthranilate isomerase (irreversible) (EC 5.3.1.24), encoded by trpC [b1262].
- 1-(2-Carboxyphenylamino)-1-deoxy-D-ribulose 5-phosphate + H+ -> C'-(3-Indolyl)-glycerol 3-phosphate + CO2 + H2O in the cytosol. Indole-3-glycerol-phosphate synthase (EC 4.1.1.48), encoded by trpC [b1262].
- C'-(3-Indolyl)-glycerol 3-phosphate + L-Serine -> Glyceraldehyde 3-phosphate + H2O + L-Tryptophan in the cytosol. Tryptophan synthase (indoleglycerol phosphate) (EC 4.2.1.20), encoded by trpA [b1260] and trpB [b1261].
- H2O + L-Tryptophan <-> Indole + Ammonium + Pyruvate in the cytosol. Tryptophanase (L-tryptophan) (EC 4.1.99.1), encoded by tnaA [b3708].
- Indole + L-Serine -> H2O + L-Tryptophan in the cytosol. Tryptophan synthase (indole) (EC 4.2.1.122, 4.2.1.20), encoded by trpA [b1260] and trpB [b1261].
- C'-(3-Indolyl)-glycerol 3-phosphate -> Glyceraldehyde 3-phosphate + Indole in the cytosol. Tryptophan synthase (indoleglycerol phosphate) (EC 4.1.2.8, 4.2.1.20), encoded by trpA [b1260] and trpB [b1261].
- 2-Oxoglutarate + L-Phenylalanine <-> L-Glutamate + Phenylpyruvate in the cytosol. Phenylalanine transaminase (EC 2.6.1.1, 2.6.1.5, 2.6.1.57), encoded by tyrB [b4054] or aspC [b0928] or ilvE [b3770].
- 2-Oxoglutarate + L-Tyrosine <-> 3-(4-Hydroxyphenyl)pyruvate + L-Glutamate in the cytosol. Tyrosine transaminase (EC 2.6.1.1, 2.6.1.5, 2.6.1.57), encoded by tyrB [b4054] or aspC [b0928] or ilvE [b3770].
- Chorismate -> Prephenate in the cytosol. Chorismate mutase (EC 5.4.99.5), encoded by pheA [b2599] or tyrA [b2600].
- NAD+ + Prephenate -> 3-(4-Hydroxyphenyl)pyruvate + CO2 + NADH in the cytosol. Prephenate dehydrogenase (EC 1.3.1.12), encoded by tyrA [b2600].
- H+ + Prephenate -> CO2 + H2O + Phenylpyruvate in the cytosol. Prephenate dehydratase (EC 4.2.1.51, 4.2.1.91), encoded by pheA [b2599].
- NAD+ + Quinate -> 3-Dehydroquinate + 2 H+ + NADH in the cytosol. Quinate dehydrogenase (EC 1.1.1.24, 1.1.1.282), encoded by ydiB [b1692].
- NADP+ + Quinate -> 3-Dehydroquinate + 2 H+ + NADPH in the cytosol. Quinate dehydrogenase (NADP), encoded by ydiB [b1692].
- H2O + Phosphotyrosine -> Phosphate + L-Tyrosine in the periplasm. Phospho-L-tyrosine phosphatase (periplasmic), encoded by aphA [b4055].

Genes: nhoA, trpD, trpE, pheA, tyrA, aroC, aroF, aroG, aroH, aroB, aroD, trpC, tyrB, aspC, ilvE, aroA, ydiB, aroE, aroK, aroL, tnaA, trpA, trpB, aphA

Subsystem: Tyrosine, Tryptophan, and Phenylalanine Metabolism